Metabolism of xenobiotics by cytochrome P450 in an organism or community that the file does not name
Subsystem of Eremothecium_SEED_model (BioSystemsUM/merlinv4_paper), a genome-scale metabolic model of an organism or community that the file does not name. It holds 19 reactions and 2 genes.
The model file names no subsystems; reactions are grouped by the subsystem or pathway that their identifiers have in BiGG, VMH, KEGG or MetaCyc, so a group may be only a fragment of its pathway.

- GSH + 2,2-Dichlorooxirane <=> H+ + Cl- + 2-(S-Glutathionyl)acetyl chloride in the cytosol_0. 1 1 dichloroethylene epoxide glutathione S chloroepoxyethyltransferase 2 S glutathionylacetyl chloride forming (EC 2.5.1.18), encoded by maker_Scaffold_1166-augustus-gene-0.31-mRNA-1.
- GSH + Chloroacetyl chloride <=> H+ + Cl- + S-(2-Chloroacetyl)glutathione in the cytosol_0. chloroacetyl chloride glutathione S chloroacetyltransferase (EC 2.5.1.18), encoded by maker_Scaffold_1166-augustus-gene-0.31-mRNA-1.
- GSH + 2-(S-Glutathionyl)acetyl chloride <=> H+ + Cl- + 2-(S-Glutathionyl)acetyl glutathione in the cytosol_0. 2 S glutathionylacetyl chloride glutathione 2 S glutathionylacetyltransferase (EC 2.5.1.18), encoded by maker_Scaffold_1166-augustus-gene-0.31-mRNA-1.
- GSH + TCE <=> H+ + Cl- + DCVG in the cytosol_0. trichloroethene glutathione S 1 2 dichlorovinyltransferase (EC 2.5.1.18), encoded by maker_Scaffold_1166-augustus-gene-0.31-mRNA-1.
- GSH + (1S,2R)-Naphthalene epoxide <=> (1R)-Glutathionyl-(2R)-hydroxy-1,2-dihydronaphthalene in the cytosol_0. 1R glutathionyl 2R hydroxy 1 2 dihydronaphthalene glutathione lyase epoxide forming (EC 2.5.1.18), encoded by maker_Scaffold_1166-augustus-gene-0.31-mRNA-1.
- GSH + 1-Nitronaphthalene-7,8-oxide <=> 1-Nitro-7-hydroxy-8-glutathionyl-7,8-dihydronaphthalene in the cytosol_0. 1 nitro 7 hydroxy 8 glutathionyl 7 8 dihydronaphthalene glutathione lyase epoxide forming (EC 2.5.1.18), encoded by maker_Scaffold_1166-augustus-gene-0.31-mRNA-1.
- GSH + 1,2-Dibromoethane <=> H+ + 2 HBr + Glutathione episulfonium ion in the cytosol_0. 1 2 dibromoethane glutathione ethylenetransferase episulfonium forming (EC 2.5.1.18), encoded by maker_Scaffold_1166-augustus-gene-0.31-mRNA-1.
- GSH + 2-Bromoacetaldehyde <=> H+ + HBr + S-(Formylmethyl)glutathione in the cytosol_0. 2 bromoacetaldehyde glutathione S formylmethyltransferase (EC 2.5.1.18), encoded by maker_Scaffold_1166-augustus-gene-0.31-mRNA-1.
- GSH + 1-Nitronaphthalene-7,8-oxide <=> 1-Nitro-7-glutathionyl-8-hydroxy-7,8-dihydronaphthalene in the cytosol_0. 1 nitro 7 glutathionyl 8 hydroxy 7 8 dihydronaphthalene glutathione lyase epoxide forming (EC 2.5.1.18), encoded by maker_Scaffold_1166-augustus-gene-0.31-mRNA-1.
- GSH + (1R,2S)-Naphthalene epoxide <=> (1R)-Hydroxy-(2R)-glutathionyl-1,2-dihydronaphthalene in the cytosol_0. 1R hydroxy 2R glutathionyl 1 2 dihydronaphthalene glutathione lyase epoxide forming (EC 2.5.1.18), encoded by maker_Scaffold_1166-augustus-gene-0.31-mRNA-1.
- GSH + 1-Nitronaphthalene-5,6-oxide <=> 1-Nitro-5-hydroxy-6-glutathionyl-5,6-dihydronaphthalene in the cytosol_0. 1 nitro 5 hydroxy 6 glutathionyl 5 6 dihydronaphthalene glutathione lyase epoxide forming (EC 2.5.1.18), encoded by maker_Scaffold_1166-augustus-gene-0.31-mRNA-1.
- GSH + 2,2-Dichloroacetaldehyde <=> S-(2,2-Dichloro-1-hydroxy)ethyl glutathione in the cytosol_0. S 2 2 dichloro 1 hydroxyethyl glutathione 2 2 dichloroacetaldehyde lyase glutathione forming (EC 2.5.1.18), encoded by maker_Scaffold_1166-augustus-gene-0.31-mRNA-1.
- GSH + 1-Nitronaphthalene-5,6-oxide <=> 1-Nitro-5-glutathionyl-6-hydroxy-5,6-dihydronaphthalene in the cytosol_0. 1 nitro 5 glutathionyl 6 hydroxy 5 6 dihydronaphthalene glutathione lyase epoxide forming (EC 2.5.1.18), encoded by maker_Scaffold_1166-augustus-gene-0.31-mRNA-1.
- GSH + Bromobenzene-3,4-oxide <=> 3,4-Dihydro-3-hydroxy-4-S-glutathionyl bromobenzene in the cytosol_0. 3 4 dihydro 3 hydroxy 4 S glutathionyl bromobenzene glutathione lyase epoxide forming (EC 2.5.1.18), encoded by maker_Scaffold_1166-augustus-gene-0.31-mRNA-1.
- GSH + (1S,2R)-Naphthalene epoxide <=> (1S)-Hydroxy-(2S)-glutathionyl-1,2-dihydronaphthalene in the cytosol_0. 1S hydroxy 2S glutathionyl 1 2 dihydronaphthalene glutathione lyase epoxide forming (EC 2.5.1.18), encoded by maker_Scaffold_1166-augustus-gene-0.31-mRNA-1.
- NADH + H+ + Chloral hydrate <=> H2O + NAD + Trichloroethanol in the cytosol_0. Trichloroethanol:NAD+ oxidoreductase (EC 1.1.1.1), encoded by maker_Scaffold_1628-augustus-gene-0.11-mRNA-1.
- GSH + Benzo[a]pyrene-7,8-diol <=> H2O + 7,8-Dihydro-7-hydroxy-8-S-glutathionyl-benzo[a]pyrene in the cytosol_0. 7 8 dihydro 7 hydroxy 8 S glutathionyl benzoapyrene hydrolase (EC 2.5.1.18), encoded by maker_Scaffold_1166-augustus-gene-0.31-mRNA-1.
- GSH + Bromobenzene-2,3-oxide <=> 2,3-Dihydro-2-S-glutathionyl-3-hydroxy bromobenzene in the cytosol_0. 2 3 dihydro 2 S glutathionyl 3 hydroxy bromobenzene glutathione lyase epoxide forming (EC 2.5.1.18), encoded by maker_Scaffold_1166-augustus-gene-0.31-mRNA-1.
- GSH + Benzo[a]pyrene-4,5-oxide <=> 4,5-Dihydro-4-hydroxy-5-S-glutathionyl-benzo[a]pyrene in the cytosol_0. 4 5 dihydro 4 hydroxy 5 S glutathionyl benzoapyrene glutathione lyase epoxide forming (EC 2.5.1.18), encoded by maker_Scaffold_1166-augustus-gene-0.31-mRNA-1.